One subsystem of AGORA2 Blautia torques ERR1204037, a genome-scale metabolic model of Blautia torques ERR1204037, version 2.01: 20 reactions and 16 genes.

- (R)-2,3-Dihydroxy-3-methylpentanoate + NADP+ <=> (R)-3-Hydroxy-3-methyl-2-oxopentanoate + H+ + NADPH in the cytosol. (R)-2,3-Dihydroxy-3-methylpentanoate:NADP+ oxidoreductase (EC 1.1.1.86), encoded by ERR1204037.contigs.RAST.CDS.2673.
- (S)-2-Aceto-2-hydroxybutanoate <=> (R)-3-Hydroxy-3-methyl-2-oxopentanoate in the cytosol. (S)-2-Aceto-2-hydroxybutanoate isomerase (EC 1.1.1.86, 5.4.99.3), encoded by ERR1204037.contigs.RAST.CDS.2673.
- (R)-2,3-Dihydroxy-3-methylbutanoate => 3-methyl-2-oxobutanoate + H2O in the cytosol. dihydroxy-acid dehydratase (2,3-dihydroxy-3-methylbutanoate) (EC 4.2.1.9), encoded by ERR1204037.contigs.RAST.CDS.42.
- 3-Carboxy-3-hydroxy-4-methylpentanoate + CoA + H+ <=> 3-methyl-2-oxobutanoate + Acetyl-CoA + H2O in the cytosol. 3-methyl-2-oxobutanoate synthase (EC 2.3.3.13, 4.1.3.12), encoded by ERR1204037.contigs.RAST.CDS.1855 or ERR1204037.contigs.RAST.CDS.574 or ERR1204037.contigs.RAST.CDS.1057.
- 2-Oxoglutarate + L-valine <=> 3-methyl-2-oxobutanoate + L-glutamate in the cytosol. Valine Transaminase (EC 2.6.1.42, 2.6.1.6), encoded by ERR1204037.contigs.RAST.CDS.1478.
- 2-Oxoglutarate + L-isoleucine <=> 3-methyl-2-oxopentanoate + L-glutamate in the cytosol. Isoleucine Transaminase (EC 2.6.1.42), encoded by ERR1204037.contigs.RAST.CDS.1478.
- 3-methyl-2-oxopentanoate + CoA + NAD+ => 2-methylbutanoyl-CoA(4-) + CO2 + NADH in the cytosol. 2-oxoisovalerate dehydrogenase (acylating; 3-methyl-2-oxopentanoate) (EC 1.2.1.25), no gene assigned.
- 2-Oxoglutarate + L-leucine <=> 4-methyl-2-oxopentanoate + L-glutamate in the cytosol. Leucine Transaminase (EC 2.6.1.42, 2.6.1.6, 2.6.1.67), encoded by ERR1204037.contigs.RAST.CDS.1478.
- 4-methyl-2-oxopentanoate + CoA + NAD+ <=> CO2 + Isovaleryl-CoA + NADH in the cytosol. 2-oxoisovalerate dehydrogenase (acylating; 4-methyl-2-oxopentaoate) (EC 1.2.1.25), no gene assigned.
- (R)-2,3-Dihydroxy-3-methylpentanoate => 3-methyl-2-oxopentanoate + H2O in the cytosol. Dihydroxy-acid dehydratase (2,3-dihydroxy-3-methylpentanoate) (EC 4.2.1.9), encoded by ERR1204037.contigs.RAST.CDS.42.
- 3-Carboxy-2-hydroxy-4-methylpentanoate + NAD+ <=> 3-Carboxy-4-methyl-2-oxopentanoate + H+ + NADH in the cytosol. 3-isopropylmalate dehydrogenase (EC 1.1.1.85), encoded by ERR1204037.contigs.RAST.CDS.43.
- 3-Carboxy-2-hydroxy-4-methylpentanoate <=> 2-Isopropylmaleate + H2O in the cytosol. 3-isopropylmalate dehydratase (EC 4.2.1.33), encoded by (ERR1204037.contigs.RAST.CDS.873 or ERR1204037.contigs.RAST.CDS.871) or (ERR1204037.contigs.RAST.CDS.872 or ERR1204037.contigs.RAST.CDS.870) or ((ERR1204037.contigs.RAST.CDS.872 or ERR1204037.contigs.RAST.CDS.870) and (ERR1204037.contigs.RAST.CDS.871 or ERR1204037.contigs.RAST.CDS.873)).
- 2-Isopropylmaleate + H2O <=> 3-Carboxy-3-hydroxy-4-methylpentanoate in the cytosol. 2-isopropylmalate hydratase (EC 4.2.1.33), encoded by (ERR1204037.contigs.RAST.CDS.871 or ERR1204037.contigs.RAST.CDS.873) or (ERR1204037.contigs.RAST.CDS.872 or ERR1204037.contigs.RAST.CDS.870) or ((ERR1204037.contigs.RAST.CDS.873 or ERR1204037.contigs.RAST.CDS.871) and (ERR1204037.contigs.RAST.CDS.872 or ERR1204037.contigs.RAST.CDS.870)).
- (R)-2,3-Dihydroxy-3-methylbutanoate + NADP+ <=> (S)-2-Acetolactate + H+ + NADPH in the cytosol. ketol-acid reductoisomerase (2,3-dihydroxy-3-methylbutanoate) (EC 1.1.1.86), encoded by ERR1204037.contigs.RAST.CDS.2673.
- (S)-2-Acetolactate + Thiamine diphosphate <=> Hydroxy ethyl Thiamin diphosphate + Pyruvate in the cytosol. 2-Acetolactate pyruvate-lyase (carboxylating) (EC 2.2.1.6), encoded by (ERR1204037.contigs.RAST.CDS.231 or ERR1204037.contigs.RAST.CDS.41) and (ERR1204037.contigs.RAST.CDS.232 or ERR1204037.contigs.RAST.CDS.2674).
- 2-Oxobutanoate + Hydroxy ethyl Thiamin diphosphate <=> (S)-2-Aceto-2-hydroxybutanoate + Thiamine diphosphate in the cytosol. (S)-2-Aceto-2-hydroxybutanoate pyruvate-lyase (carboxylating) (EC 2.2.1.6), encoded by (ERR1204037.contigs.RAST.CDS.231 or ERR1204037.contigs.RAST.CDS.41) and (ERR1204037.contigs.RAST.CDS.232 or ERR1204037.contigs.RAST.CDS.2674).
- H+ + Pyruvate + Thiamine diphosphate => CO2 + Hydroxy ethyl Thiamin diphosphate in the cytosol. pyruvatethiamin diphosphate acetaldehydetransferase (EC 2.2.1.6), encoded by (ERR1204037.contigs.RAST.CDS.41 or ERR1204037.contigs.RAST.CDS.231) and (ERR1204037.contigs.RAST.CDS.2674 or ERR1204037.contigs.RAST.CDS.232).
- (S)-2-Acetolactate <=> 2-Oxo-3-hydroxyisovalerate in the cytosol. (S)-2-Acetolactate isomerase (EC 5.4.99.3, 1.1.1.86), encoded by ERR1204037.contigs.RAST.CDS.2673.
- (R)-2,3-Dihydroxy-3-methylbutanoate + NADP+ <=> 2-Oxo-3-hydroxyisovalerate + H+ + NADPH in the cytosol. ketol-acid reductoisomerase (2,3-dihydroxy-3-methylbutanoate) (EC 1.1.1.86), encoded by ERR1204037.contigs.RAST.CDS.2673.
- CoA + NAD+ + Propanal => H+ + NADH + Propanoyl-CoA in the cytosol. methylmalonate-semialdehyde dehydrogenase (propanol) (EC 1.2.1.27), encoded by ERR1204037.contigs.RAST.CDS.750.

Genes: ERR1204037.contigs.RAST.CDS.2673, ERR1204037.contigs.RAST.CDS.1855, ERR1204037.contigs.RAST.CDS.574, ERR1204037.contigs.RAST.CDS.1057, ERR1204037.contigs.RAST.CDS.231, ERR1204037.contigs.RAST.CDS.41, ERR1204037.contigs.RAST.CDS.232, ERR1204037.contigs.RAST.CDS.2674, ERR1204037.contigs.RAST.CDS.42, ERR1204037.contigs.RAST.CDS.1478, ERR1204037.contigs.RAST.CDS.43, ERR1204037.contigs.RAST.CDS.873, ERR1204037.contigs.RAST.CDS.871, ERR1204037.contigs.RAST.CDS.872, ERR1204037.contigs.RAST.CDS.870, ERR1204037.contigs.RAST.CDS.750

Subsystem: Valine, leucine, and isoleucine metabolism